Path2Models BMID000000140975: D-Glutamine and D-glutamate metabolism
Organism: Thermosynechococcus elongatus (strain BP-1)
7 reactions and 6 genes.
The model assigns no subsystems; reactions are grouped by the KEGG pathway of their KEGG reaction, so a group may be only a fragment of its pathway. Arrows are two-way because the pipeline did not curate directions.

1. L-Glutamine amidohydrolase (MNXR32746_i), EC 1.4.1.13, 1.4.7.1, 3.5.1.2, 3.5.1.38, 4.3.3.6, 6.3.5.4, 6.3.5.5
   H2O + L-glutamine zwitterion ⇌ NH4(+) + L-glutamate  (intracellular)
   Genes: tlr0598 or tll1588

2. glutamate racemase (MNXR31606_i), EC 5.1.1.3
   L-glutamate ⇌ D-glutamate  (intracellular)
   Genes: tlr0461

3. UDP-N-acetylmuramoyl-L-alanine:D-glutamate ligase(ADP-forming) (MNXR5205_i), EC 6.3.2.9
   H(+) + ADP + phosphate + UDP-N-acetylmuramoyl-L-alanyl-D-glutamate(4-) ⇌ UDP-N-acetylmuramoyl-L-alaninate(3-) + ATP + D-glutamate  (intracellular)
   Genes: tll0073

4. D-Glutamine amidohydrolase (MNXR6613_i), EC 3.5.1.2, 3.5.1.35, 3.5.1.38
   NH4(+) + D-glutamate ⇌ D-glutamine + H2O  (intracellular)
   Genes: tlr0598

5. UDP-N-acetylmuramate:L-alanine ligase (ADP-forming) (MNXR55986_i), EC 6.3.2.8
   H(+) + UDP-N-acetylmuramoyl-L-alaninate(3-) + ADP + phosphate ⇌ ATP + L-alanine zwitterion + UDP-N-acetyl-alpha-D-muramate  (intracellular)
   Genes: tll0371

6. L-glutamate:NAD+ oxidoreductase (deaminating) (MNXR32818_i), EC 1.4.1.2, 1.4.1.3, 1.4.1.4
   H2O + NAD(+) + L-glutamate ⇌ H(+) + NADH(2-) + NH4(+) + 2-oxoglutarate  (intracellular)
   Genes: tll2357

7. L-Glutamate:NADP+ oxidoreductase (deaminating) (MNXR33333_i), EC 1.4.1.13, 1.4.1.2, 1.4.1.3, 1.4.1.4
   H2O + NADP(+) + L-glutamate ⇌ H(+) + NH4(+) + 2-oxoglutarate + NADPH  (intracellular)
   Genes: tll2357